Pathway: Lysine biosynthesis - Hydrogenophaga sp. SL48
KEGG pathway hyx00300
Organism: Hydrogenophaga sp. SL48 (Prokaryotes > Bacteria > Betaproteobacteria > Hydrogenophaga)
Genes are placed on KEGG's reference pathway by orthology. The organism may not use every step.
Only part of this genome's gene assignments is listed here.
Class: Metabolism > Amino acid metabolism

[Reactions]
  L-Aspartate => 4-Phospho-L-aspartate. ATP + L-Aspartate <=> ADP + 4-Phospho-L-aspartate (R00480, EC 2.7.2.4). Catalysed by aspartate kinase: IM738_05845.
  (2S,4S)-4-Hydroxy-2,3,4,5-tetrahydrodipicolinate => 2,3,4,5-Tetrahydrodipicolinate. 2,3,4,5-Tetrahydrodipicolinate + NAD+ + H2O <=> (2S,4S)-4-Hydroxy-2,3,4,5-tetrahydrodipicolinate + NADH + H+ (R04198, EC 1.17.1.8). Catalysed by 4-hydroxy-tetrahydrodipicolinate reductase: dapB (IM738_23935).
  (2S,4S)-4-Hydroxy-2,3,4,5-tetrahydrodipicolinate => 2,3,4,5-Tetrahydrodipicolinate. 2,3,4,5-Tetrahydrodipicolinate + NADP+ + H2O <=> (2S,4S)-4-Hydroxy-2,3,4,5-tetrahydrodipicolinate + NADPH + H+ (R04199, EC 1.17.1.8). Catalysed by 4-hydroxy-tetrahydrodipicolinate reductase: dapB.
  2,3,4,5-Tetrahydrodipicolinate => N-Succinyl-2-L-amino-6-oxoheptanedioate. Succinyl-CoA + 2,3,4,5-Tetrahydrodipicolinate + H2O <=> CoA + N-Succinyl-2-L-amino-6-oxoheptanedioate (R04365, EC 2.3.1.117). Catalysed by 2,3,4,5-tetrahydropyridine-2,6-dicarboxylate N-succinyltransferase: dapD (IM738_08670).
